Cardiolipin Biosynthesis CL(8:0/12:0/18:0/21:0) (SMP0668131)

Organism: Rattus norvegicus
Category: Metabolite Pathway / Metabolic
Propagated by homology from SMP0227146

Description
Cardiolipin (CL) is an important component of the inner mitochondrial membrane where it constitutes about 20% of the total lipid composition. It is essential for the optimal function of numerous enzymes that are involved in mitochondrial energy metabolism (Wikipedia). Cardiolipin biosynthesis occurs mainly in the mitochondria, but there also exists an alternative synthesis route for CDP-diacylglycerol that takes place in the endoplasmic reticulum. This second route may supplement this pathway. All membrane-localized enzymes are coloured dark green in the image. First, dihydroxyacetone phosphate (or glycerone phosphate) from glycolysis is used by the cytosolic enzyme glycerol-3-phosphate dehydrogenase [NAD(+)] to synthesize sn-glycerol 3-phosphate. Second, the mitochondrial outer membrane enzyme glycerol-3-phosphate acyltransferase esterifies an acyl-group to the sn-1 position of sn-glycerol 3-phosphate to form 1-acyl-sn-glycerol 3-phosphate (lysophosphatidic acid or LPA). Third, the enzyme 1-acyl-sn-glycerol-3-phosphate acyltransferase converts LPA into phosphatidic acid (PA or 1,2-diacyl-sn-glycerol 3-phosphate) by esterifying an acyl-group to the sn-2 position of the glycerol backbone. PA is then transferred to the inner mitochondrial membrane to continue cardiolipin synthesis. Fourth, magnesium-dependent phosphatidate cytidylyltransferase catalyzes the conversion of PA into CDP-diacylglycerol. Fifth, CDP-diacylglycerol--glycerol-3-phosphate 3-phosphatidyltransferase synthesizes phosphatidylglycerophosphate (PGP). Sixth, phosphatidylglycerophosphatase and protein-tyrosine phosphatase dephosphorylates PGP to form phosphatidylglycerol (PG). Last, cardiolipin synthase catalyzes the synthesis of cardiolipin by transferring a phosphatidyl group from a second CDP-diacylglycerol to PG. It requires a divalent metal cation cofactor.

References
PMID 15057822, PMID 22673903, PMID 15489334, PMID 15632090